A KEGG organism pathway
Organism: Escherichia coli JJ1886 (Prokaryotes > Bacteria > Enterobacteria > Escherichia)
Projected from a reference pathway through KEGG orthologs, so not all of it need apply to this organism.

Reactions
  L-Lysine => N6-Hydroxy-L-lysine. L-Lysine + Oxygen + NADPH + H+ <=> N6-Hydroxy-L-lysine + NADP+ + H2O (R00448, EC 1.14.13.59). Catalysed by lysine N6-hydroxylase: P423_16375.
  N6-Hydroxy-L-lysine => N6-Acetyl-N6-hydroxy-L-lysine. Acetyl-CoA + N6-Hydroxy-L-lysine <=> CoA + N6-Acetyl-N6-hydroxy-L-lysine (R03168, EC 2.3.1.102). Catalysed by acetyl CoA:N6-hydroxylysine acetyl transferase: P423_16365.
  N6-Acetyl-N6-hydroxy-L-lysine => N2-Citryl-N6-acetyl-N6-hydroxy-L-lysine. Citrate + N6-Acetyl-N6-hydroxy-L-lysine + ATP <=> N2-Citryl-N6-acetyl-N6-hydroxy-L-lysine + AMP + Diphosphate (R10090, EC 6.3.2.38). Catalysed by N2-citryl-N6-acetyl-N6-hydroxylysine synthase: P423_16360.
  N2-Citryl-N6-acetyl-N6-hydroxy-L-lysine => Aerobactin. N2-Citryl-N6-acetyl-N6-hydroxy-L-lysine + N6-Acetyl-N6-hydroxy-L-lysine + ATP <=> Aerobactin + AMP + Diphosphate (R10091, EC 6.3.2.39). Catalysed by aerobactin synthase: P423_16370.

Name of this pathway: Biosynthesis of various other secondary metabolites - Escherichia coli JJ1886
KEGG pathway ecoj00997
Class: Metabolism > Biosynthesis of other secondary metabolites
